Reactions with no subsystem in Corynebacterium diphtheriae bv. mitis
Subsystem of 1806053.29 (emmamglass/PATHGENN), a genome-scale metabolic model of Corynebacterium diphtheriae bv. mitis. It holds 88 reactions and 83 genes.
The model names genes by KEGG entries, such as rpc:RPC_4017. These are probably homologs, not this organism's own genes.

- Adenylylselenate + ATP ⇌ 3'-Phosphoadenylylselenate + ADP + H+ in the cytosol. ATP:adenylylsulfate 3'-phosphotransferase (EC 2.7.1.25), encoded by rpc:RPC_4017 or bbt:BBta_6984 or rpe:RPE_1761 or cad:Curi_c25190 or bsym:CIT39_26695 or gak:X907_0578.
- N-Acetylmuramoyl-Ala + H2O ⇌ N-Acetyl-D-muramoate + L-Alanine in the cytosol. N-Acetylmuramoyl-Ala amidohydrolase (EC 3.5.1.28), encoded by micg:GJV80_20440 or ain:Acin_1215 or cdh:CDB402_2232 or lcu:PL11_004855.
- 0.5 L-Alanine + 0.25 L-Arginine + 0.5 L-Asparagine + 0.5 L-Aspartate + 0.05 L-Cysteine + 0.25 L-Glutamine + 0.5 L-Glutamate + 0.5 Glycine + 0.05 L-Histidine + 0.5 L-Isoleucine + 0.5 L-Leucine + 0.5 L-Lysine + 0.25 L-Methionine + 0.5 L-Phenylalanine + 0.25 L-Proline + 0.5 L-Serine + 0.5 L-Threonine + 0.05 L-Tryptophan + 0.25 L-Tyrosine + 0.5 L-Valine + H2O + 20 ATP → Protein biosynthesis + 20 ADP + 20 Phosphate in the cytosol. Protein biosynthesis, no gene assigned.
- 0.4 Protein biosynthesis + 0.15 RNA transcription + 0.05 DNA replication + 0.05 Lipid + 0.2 Cell Wall polymer + 0.2 Cofactor Pool + 20 H2O + 20 ATP → Biomass + 20 ADP + 20 Phosphate in the cytosol. Biomass Reaction, no gene assigned.
- NAD + 4-(Phosphonooxy)-threonine → NADH + CO2 + 3-Amino-2-oxopropyl phosphate in the cytosol. 4-(phosphonooxy)threonine:NAD oxidoreductase (EC 1.1.1.262), encoded by rhj:HZY79_12550.
- Monocarboxylic acid amide + H2O ⇌ Carboxylic acid + NH3 in the cytosol. Monocarboxylic acid amide amidohydrolase (EC 3.5.1.4), encoded by lagg:B0E33_10030 or vei:Veis_0353 or cmd:B841_12100.
- 5beta-Cholestane-3alpha,7alpha,26-triol + NAD ⇌ 3alpha,7alpha-Dihydroxy-5beta-cholestan-26-al + NADH + H+ in the cytosol. rxn03282 (EC 1.1.1.1), encoded by bmyo:BG05_2495.
- Dihydrolipoamide + NAD ⇌ Lipoamide + NADH + H+ in the cytosol. Dihydrolipoamide Dehydrogenase (EC 1.8.1.4), encoded by ehr:EHR_12850 or cthm:CFE_2278 or tpe:Tpen_1824 or cdp:CD241_0307.
- Pyruvate + H+ + Lipoamide → S-Acetyldihydrolipoamide + CO2 in the cytosol. PYRUVATEDECARB-RXN (EC 1.2.4.1), encoded by cdi:DIP1687.
- H2O + NAD + UDP-glucose → UDPglucuronate + NADH + 4 H+ in the cytosol. Udp Glucose Nad 6 Oxidoreductase, encoded by cdr:CDHC03_2034.
- Citrate ⇌ Isocitrate in the cytosol. Aconitate Hydratase, Glyoxysome (EC 4.2.1.3), encoded by cdp:CD241_1214.
- Base Q + tRNA guanine ⇌ tRNA queuine + Guanine in the cytosol. tRNA-guanine:queuine tRNA-ribosyltransferase (EC 2.4.2.29), encoded by cdh:CDB402_0167.
- 2 GTP ⇌ cdiGMP + 2 PPi + 2 H+ in the cytosol. Pled (EC 2.7.7.65), encoded by paco:AACT_2886 or pcay:FRD00_14370 or scl:sce8626 or metm:MSMTP_1866 or rhl:LPU83_1686 or scl:sce1764 or dei:C4375_17490.
- 1,3-Bisphospho-D-glycerate + H2O → 3-Phosphoglycerate + Phosphate + H+ in the cytosol. Acylphosphatase (EC 3.6.1.7), encoded by cde:CDHC02_1427 or pecq:AD017_30410.
- O2 + L-Malate → H2O2 + Oxaloacetate in the cytosol. Malate Oxidase (EC 1.1.3.3), encoded by cdd:CDCE8392_1411.
- Citrate ⇌ Acetate + Oxaloacetate in the cytosol. Citrate Oxaloacetate-Lyase (Forming Acetate From The Pro-S Carboxymethyl Group Of Citrate) (EC 4.1.3.6), encoded by cdh:CDB402_0730.
- H2S2O3 + O-Acetyl-L-serine + trdrd ⇌ Acetate + H+ + Sulfite + L-Cysteine + trdox in the cytosol. O3-Acetyl-L-serine acetate-lyase (adding hydrogen sulfide) (EC 2.5.1.47, 2.5.1.49), encoded by cdh:CDB402_0542 or cdp:CD241_1798.
- 3 H2O + NADP + H2S ⇌ NADPH + 5 H+ + Sulfite in the cytosol. Hydrogen Sulfide Nadp Oxidoreductase, encoded by bmyc:DJ92_1849.
- ATP + L-Tyrosine + L-Cysteine + 1-deoxy-D-xylulose5-phosphate → 4-Hydroxy-benzylalcohol + H2O + CO2 + PPi + AMP + L-Alanine + 2 H+ + 4-Methyl-5--2-phosphoethyl-thiazole in the cytosol. thiazole phosphate synthesis, no gene assigned.
- NAD + 4-Hydroxy-benzylalcohol → NADH + H+ + p-Hydroxybenzaldehyde in the cytosol. 4-hydroxy-benzyl-alcohol dehydrogenase, no gene assigned.
- 2-Hydroxyethyl-ThPP + Pyruvate ⇌ TPP + (2S)-2-hydroxy-2-methyl-3-oxobutanoate in the cytosol. (S)-2-Acetolactate pyruvate-lyase (carboxylating) (EC 2.2.1.6), encoded by cdi:DIP1099 or cdi:DIP1098.
- 2-Oxobutyrate + 2-Hydroxyethyl-ThPP ⇌ 2-Aceto-2-hydroxybutanoate + TPP in the cytosol. (S)-2-Aceto-2-hydroxybutanoate pyruvate-lyase (carboxylating) (EC 2.2.1.6), encoded by cdi:DIP1099 or cdi:DIP1098.
- Pyruvate + 2-Hydroxyethyl-ThPP ⇌ TPP + ALCTT in the cytosol. 2-Acetolactate pyruvate-lyase (carboxylating) (EC 2.2.1.6), encoded by cdi:DIP1099 or cdi:DIP1098.
- Adenosine 3-5-bisphosphate + H2O → Phosphate + AMP in the cytosol. 3'(2'),5'-BISPHOSPHATE-NUCLEOTIDASE-RXN (EC 3.1.3.7), encoded by cdip:ERS451417_01500 or cde:CDHC02_0740 or cdr:CDHC03_1396 or dal:Dalk_2742.
- Methanol + H2O2 → 2 H2O + Formaldehyde in the cytosol. Methanol Hydrogen Peroxide Oxidoreductase (EC 1.11.1.21, 1.11.1.6, 1.11.1.7), encoded by rsa:RSal33209_0845 or cdd:CDCE8392_0235.
- Plastoquinol-9 + 2 Oxidized plastocyanin ⇌ Plastoquinone A + 2 Reduced plastocyanin + 2 H+ in the cytosol. Plastoquinol:oxidized-plastocyanin oxidoreductase (EC 1.10.9.1), encoded by bfa:Bfae_09350 or nsr:NS506_02730.
- Plastoquinol-1 + 2 Oxidized plastocyanin ⇌ Plastoquinone-1 + 2 H+ + 2 Reduced plastocyanin in the cytosol. Plastoquinol:oxidized-plastocyanin oxidoreductase (EC 1.10.9.1), encoded by bfa:Bfae_09350 or nsr:NS506_02730.
- 2 H+ + 2 Reducedferredoxin ⇌ H2 + 2 Oxidizedferredoxin in the cytosol. (FeFe)-hydrogenase (EC 1.12.7.2, 1.12.99.-), encoded by ere:EUBREC_2390.
- Neurosporene + H2 → zeta-Carotene in the cytosol. Zeta Carotene Hydrogen Donor Oxygen Oxidoreductase, encoded by aau:AAur_0318.
- tRNA uridine + C15812 + ATP ⇌ tRNA containing s2U + C15811 + PPi + AMP in the cytosol. [enzyme]-S-sulfanylcysteine:tRNA-uridine sulfurtransferase(ATP-hydrolysing) (EC 2.8.1.4), encoded by cdb:CDBH8_1052.
- L-2-Amino-4-(hydroxymethylphosphinyl)butanoate + Acetyl-CoA ⇌ N-Acetylphinothricin + CoA + H+ in the cytosol. acetyl-CoA:phosphinothricin N-acetyltransferase (EC 2.3.1.183), encoded by sgs:AVL59_43885.
- Cobalt-precorrin 6B + 2 S-Adenosyl-L-methionine ⇌ Cobalt-precorrin 8 + CO2 + 2 S-Adenosyl-homocysteine + H+ in the cytosol. precorrin-6Y C5,15-methyltransferase (decarboxylating) (EC 2.1.1.132), encoded by vrm:44547418_01214.
- Starch ⇌ Dextrin in the cytosol. Alpha-Amylase, Amy3, Putative / 1,4-Alpha-D-Glucan Glucanohydrolase, Putative (EC 3.2.1.1), encoded by cdb:CDBH8_0485.
- dTDPglucose ⇌ dTDP-galactose in the cytosol. dTDPglucose 4-epimerase (EC 5.1.3.2), encoded by cde:CDHC02_1315 or halc:EY643_06555.
- 3 Quinolinate + H+ + 5 PRPP → 13 CO + 6 PPi + 3 Nicotinate ribonucleotide in the cytosol. Nicotinate Nucleotide Pyrophosphate Phosphoribosyltransferase Carboxylating, encoded by cdh:CDB402_2106.
- H2O + ATP + Selenomethionine ⇌ Se-Adenosylselenomethionine + Phosphate + PPi + H+ in the cytosol. Atp:L-Selenomethione S-Adenosyltransferase (EC 2.5.1.6), encoded by cdi:DIP1325.
- Protein serine + Dolichyl phosphate D-mannose ⇌ O-D-Mannosylprotein + H+ + Dolichyl phosphate in the cytosol. Dolichyl-phosphate-D-mannose:protein O-D-mannosyltransferase (EC 2.4.1.109), encoded by cdi:DIP0868.
- tRNA with a 3' cytidine + CTP ⇌ tRNA with a 3' CC + PPi + H+ in the cytosol. CTP:tRNA cytidylyltransferase (EC 2.7.7.72), encoded by chu:CHU_2535.
- tRNA with a 3' CC + ATP ⇌ tRNA with a 3' CCA end + PPi + H+ in the cytosol. ATP:tRNA adenylyltransferase (EC 2.7.7.72), encoded by chu:CHU_2535.
- 2-Dehydro-D-galactonate + NADP ⇌ 2,5-diketo-D-gluconate + NADPH + H+ in the cytosol. 2-dehydro-L-idonate:NADP+ 5-oxidoreductase (EC 1.1.1.274), encoded by cde:CDHC02_0726.
- 2 S + Protein N6-(octanoyl)lysine + S-Adenosyl-L-methionine ⇌ Protein N6-(lipoyl)lysine + L-Methionine + H+ + 5'-Deoxyadenosine in the cytosol. Protein N6 Octanoyl Lysine Sulfur Sulfurtransferase, encoded by cdz:CD31A_1655.
- Geranylgeranyl diphosphate + NADPH + 5 H+ ⇌ NADP + Phytyl diphosphate in the cytosol. Geranylgeranyl Reductase, encoded by rom:EI983_05580.
- Cyanoglycoside + H2O ⇌ Cyanohydrin + D-Glucose in the cytosol. Cyanoglycoside glucohydrolase (EC 3.2.1.21), encoded by lxy:O159_27230 or mfol:DXT68_14260.
- Se-Adenosylselenohomocysteine + H2O ⇌ Selenohomocysteine + Adenosine in the cytosol. Se-Adenosylselenohomocysteine hydrolase (EC 3.3.1.1), encoded by cdi:DIP0692.
- 14 Farnesylfarnesylgeraniol + 37 1-4-Dihydroxy-2-naphthoate ⇌ 27 CO2 + 14 PPi + 135 H+ + 47 2dmmq7 in the cytosol. R05617_c, encoded by cdd:CDCE8392_0370.
- ATP + N-Acetyl-beta-D-glucosamine ⇌ 2-acetamido-2-deoxy-1-O-phosphonato-alpha-D-glucopyranose + ADP + H+ in the cytosol. ATP:N-acetyl-D-glucosamine 1-phosphotransferase (EC 2.7.1.162), encoded by mro:MROS_1678.
- H2O + 2 NAD + L-Histidinol ⇌ 2 NADH + 3 H+ + L-Histidine in the cytosol. Histidinol dehydrogenase (EC 1.1.1.23), encoded by cde:CDHC02_1453.
- UDP-L-arabinofuranose ⇌ UDP-L-arabinose in the cytosol. Os03g0599800 protein (EC 5.4.99.30), encoded by cdp:CD241_2092.
- Se-Methylselenocysteine + (5-L-Glutamyl)-peptide ⇌ 5-L-Glutamyl-Se-methylselenocysteine + Peptide in the cytosol. (5-L-Glutamyl)-Peptide:Se-Methylselenocysteine 5-Glutamyltransferase (EC 2.3.2.2), encoded by hpaz:K756_11830.
- Leukotriene C4 + H2O ⇌ LTD4 + 2-Aminoglutaric acid in the cytosol. gamma-glutamyltranspeptidase family protein (EC 2.3.2.2), encoded by hpaz:K756_11830.
- 2-Aminoglutaric acid + H+ + L-3-Cyanoalanine → gamma-Glutamyl-3-aminopropiononitrile + H2O + CO2 in the cytosol. Gamma Glutamyl Beta Aminopropiononitrile Amidohydrolase, encoded by hpaz:K756_11830.
- Vitamin K + NADH + H+ ⇌ Reduced Vitamin K + NAD in the cytosol. NADH:(quinone-acceptor) oxidoreductase (EC 1.6.5.2), encoded by emg:BBD33_11400.
- NADPH + 4 H+ + L-methylmalonyl-CoA + Acyl-CoA ⇌ Multi-methyl-branched acyl-CoA + H2O + NADP + CoA + CO2 in the cytosol. Acyl-CoA:methylmalonyl-CoA C-acyltransferase (decarboxylating, oxoacyl- and enoyl-reducing) (EC 2.3.1.111), encoded by mshg:MSG_01621.
- Purine + Ribose 1-phosphate → Nebularine + Phosphate in the cytosol. Purine-Nucleoside:Phosphate Ribosyltransferase (EC 2.4.2.1), encoded by cdh:CDB402_0187.
- NADP + 6-O-phosphonato-alpha-D-glucopyranose ⇌ NADPH + H+ + 6-phospho-D-glucono-1-5-lactone in the cytosol. Glucose 6-Phosphate Dehydrogenase (G6P-A) (EC 1.1.1.49), encoded by cdi:DIP1304.
- dATP + 0.5 dCTP + TTP + 0.5 dGTP + 4 ATP + H2O → DNA replication + 4 ADP + 4 Phosphate + PPi in the cytosol. DNA replication, no gene assigned.
- N-Acetyl-beta-D-mannosaminyl-1,4-N-acetyl-D- glucosaminyldiphosphoundecaprenol + CDPglycerol → Teichoic acid + CMP in the cytosol. Teichoic acid biosynthesis, no gene assigned.
- 1.5 generic peptidoglycan (mass) + 0.05 Teichoic acid → Cell Wall polymer in the cytosol. Gram positive cell wall biosynthesis, no gene assigned.
- H+ + Glycerol-3-phosphate + Palmitoyl-CoA → CoA + 1-hexadecanoyl-sn-glycerol 3-phosphate in the cytosol. Glycerol-3-Phosphate: Acyl-Coa Acyltransferase (16:0) (EC 2.3.1.15), no gene assigned.
- 1-hexadecanoyl-sn-glycerol 3-phosphate + Palmitoyl-CoA → 1,2-dihexadecanoyl-sn-glycerol 3-phosphate + CoA in the cytosol. palmitoyl-1-acylglycerol-3-phosphate O-acyltransferase (EC 2.3.1.51), no gene assigned.
- H2O + 1,2-dihexadecanoyl-sn-glycerol 3-phosphate → Phosphate + H+ + 1,2-Diacyl-sn-glycerol dihexadecanoyl in the cytosol. Phosphatidate phosphatase (n-C16:0) (EC 3.1.3.4), no gene assigned.
- 1,2-Diacyl-sn-glycerol dihexadecanoyl + UDP-glucose → UDP + Monoglucosyl-1,2 dipalmitoylglycerol in the cytosol. palmitoyl-UDP-glucosyltransferase (monoglucosyl), no gene assigned.
- Monoglucosyl-1,2 dipalmitoylglycerol + UDP-glucose → Diglucosyl-1,2 dipalmitoylglycerol + UDP in the cytosol. palmitoyl-UDP-glucosyltransferase (diglucosyl), no gene assigned.
- 0.005 Phosphatidylglycerophosphate ditetradecanoyl + 0.005 Phosphatidylglycerol dioctadecanoyl + 0.005 Diglucosyl-1,2 dimyristoylglycerol + 0.005 Monoglucosyl-1,2 dimyristoylglycerol + 0.005 Phosphatidylglycerophosphate dihexadecanoyl + 0.005 Diglucosyl-1,2 dipalmitoylglycerol + 0.005 Monoglucosyl-1,2 dipalmitoylglycerol → Lipid in the cytosol. Lipid composition, no gene assigned.
- CTP + 1,2-dihexadecanoyl-sn-glycerol 3-phosphate → PPi + H+ + CDP-1,2-dihexadecanoylglycerol in the cytosol. CDP-diacylglycerol synthetase (n-C16:0) (EC 2.7.7.41), no gene assigned.
- CDP-1,2-dihexadecanoylglycerol + Glycerol-3-phosphate → Phosphatidylglycerophosphate dihexadecanoyl + CMP in the cytosol. Phosphatidylglycerol synthase (n-C16:0) (EC 2.7.8.5), no gene assigned.
- Glycerol-3-phosphate + Myristoyl-ACP → ACP + 1-tetradecanoyl-sn-glycerol 3-phosphate in the cytosol. glycerol-3-phosphate acyltransferase (C14:0) (EC 2.3.1.15), no gene assigned.
- 1-tetradecanoyl-sn-glycerol 3-phosphate + H+ + Myristoyl-ACP → 1,2-ditetradecanoyl-sn-glycerol 3-phosphate + ACP in the cytosol. 1-tetradecanoyl-sn-glycerol 3-phosphate O-acyltransferase (n-C14:0) (EC 2.3.1.51), no gene assigned.
- H2O + 1,2-ditetradecanoyl-sn-glycerol 3-phosphate → 1,2-Diacyl-sn-glycerol ditetradecanoyl + Phosphate + H+ in the cytosol. Phosphatidate phosphatase (n-C14:0) (EC 3.1.3.4), no gene assigned.
- UDP-glucose + 1,2-Diacyl-sn-glycerol ditetradecanoyl → UDP + Monoglucosyl-1,2 dimyristoylglycerol in the cytosol. myristoyl-UDP-glucosyltransferase (monoglucosyl), no gene assigned.
- UDP-glucose + Monoglucosyl-1,2 dimyristoylglycerol → UDP + Diglucosyl-1,2 dimyristoylglycerol in the cytosol. myristoyl-UDP-glucosyltransferase (diglucosyl), no gene assigned.
- CTP + 1,2-ditetradecanoyl-sn-glycerol 3-phosphate → CDP-1,2-ditetradecanoylglycerol + PPi + H+ in the cytosol. CDP-diacylglycerol synthetase (n-C14:0) (EC 2.7.7.41), no gene assigned.
- Glycerol-3-phosphate + CDP-1,2-ditetradecanoylglycerol → CMP + Phosphatidylglycerophosphate ditetradecanoyl in the cytosol. Phosphatidylglycerol synthase (n-C14:0) (EC 2.7.8.5), no gene assigned.
- 16 NADPH + 15 H+ + Acetoacetyl-ACP + 7 Malonyl-acyl-carrierprotein- → 8 H2O + 16 NADP + 7 CO2 + 7 ACP + Octadecanoyl-ACP in the cytosol. Fatty Acid Biosynthesis (N-C18:0), no gene assigned.
- 1-octadecanoyl-sn-glycerol 3-phosphate + Octadecanoyl-ACP + 2 H+ → 1,2-dioctadecanoyl-sn-glycerol 3-phosphate + ACP in the cytosol. 1-octadecanoyl-sn-glycerol 3-phosphate O-acyltransferase (n-C18:0) (EC 2.3.1.51), no gene assigned.
- 1,2-dioctadecanoyl-sn-glycerol 3-phosphate + CTP → PPi + H+ + CDP-1,2-dioctadecanoylglycerol in the cytosol. CDP-diacylglycerol synthetase (n-C18:0) (EC 2.7.7.41), no gene assigned.
- CDP-1,2-dioctadecanoylglycerol + Glycerol-3-phosphate → Phosphatidylglycerophosphate dioctadecanoyl + CMP in the cytosol. Phosphatidylglycerol synthase (n-C18:0) (EC 2.7.8.5), no gene assigned.
- H2O + Phosphatidylglycerophosphate dioctadecanoyl → Phosphate + H+ + Phosphatidylglycerol dioctadecanoyl in the cytosol. phosphatidylglycerol phosphate phosphatase (n-C18:0) (EC 3.1.3.27), no gene assigned.
- H+ + Glycerol-3-phosphate + Octadecanoyl-ACP → ACP + 1-octadecanoyl-sn-glycerol 3-phosphate in the cytosol. glycerol-3-phosphate acyltransferase (C18:0) (EC 2.3.1.15), no gene assigned.
- 0.005 Na+ + 0.005 BIOT + 0.005 PAN + 0.005 Pyridoxol + 0.005 Folate + 0.005 Nicotinamide + 0.005 ABEE + 0.005 Riboflavin + 0.005 Thiamin + 0.005 Co2+ + 0.005 Mn2+ + 0.005 Mg + 0.005 Ca2+ + 0.005 Fe2+ + 0.005 K+ + 0.005 Cl- + 0.005 Acetyl-CoA + 0.0005 CoA + 0.0005 FAD + 0.005 NAD + 0.005 NADH + 0.005 NADP + 0.005 NADPH + 0.005 ATP + 0.005 ADP + 0.5 Phosphate + 0.005 PPi + 0.005 GTP + 0.005 GDP → Cofactor Pool in the cytosol. Cofactor Pool, no gene assigned.
- 0.5 CTP + 0.5 UTP + 2 ATP + 0.5 GTP + H2O → RNA transcription + 2 ADP + 2 Phosphate + PPi in the cytosol. RNA transcription, no gene assigned.
- Undecaprenyl-diphospho-N-acetylmuramoyl-(N-acetylglucosamine)-L-alanyl-gamma-D-glutamyl-L-lysyl-D-alanyl-D-alanine + Undecaprenyl-diphospho-N-acetylmuramoyl--N-acetylglucosamine-L-ala-D-glu-meso-2-6-diaminopimeloyl-D-ala-D-ala + 4 ATP + H2O → generic peptidoglycan (mass) + Bactoprenyl diphosphate + 0.5 D-Alanine + 4 ADP + 4 Phosphate in the cytosol. Peptidoglycan synthesis, no gene assigned.
- H2O + NAD + AIR → NADH + 2 Formate + 3 H+ + 4-Amino-5-phosphomethyl-2-methylpyrimidine in the cytosol. 4-amino-2-methyl-5-phosphomethylpyrimidine synthetase, no gene assigned.
- O2 + 2 QH2 → 2 H2O + 2 Q in the cytosol. ubiquinol:O2 oxidoreductase (EC 1.10.3.10, 1.10.3.11), no gene assigned.
- 4 Cytochrome c2+ + O2 + 4 H+ ⇌ 4 Cytochrome c3+ + 2 H2O in the cytosol. Cytochrome C Oxidase (EC 1.7.2.1, 1.9.3.1), encoded by cdi:DIP1629 or cdi:DIP1864 or cdi:DIP1627.
- Nitrite + H2O + 2 Cytochrome c3+ ⇌ Nitrate + 3 H+ + 2 Cytochrome c2+ in the cytosol. Nitrite:(acceptor) oxidoreductase (EC 1.7.99.4), encoded by cdd:CDCE8392_0451 or mtuc:J113_12080 or cdi:DIP0497 or cdi:DIP0499.
- Carboxybiotin-carboxyl-carrier protein + Acetyl-CoA ⇌ Holo-[carboxylase] + Malonyl-CoA in the cytosol. Acetyl-Coa Carboxylase (Biotin-Dependent) (EC 6.4.1.2), encoded by lfr:LC40_0226.
- ATP + H2CO3 + Holo-[carboxylase] ⇌ ADP + Phosphate + H+ + Carboxybiotin-carboxyl-carrier protein in the cytosol. biotin carboxylase (EC 6.3.4.14), encoded by cdr:CDHC03_0574.